Pentose and glucuronate interconversions - Serratia sp. FGI94
KEGG pathway smaf00040
Organism: Serratia sp. FGI94 (Prokaryotes > Bacteria > Enterobacteria > Serratia)
Derived from the reference map by orthology, which does not show that the pathway is active here.
Class: Metabolism > Carbohydrate metabolism

## Glucuronate degradation, glucuronate => pyruvate + glyceraldehyde-3P (module M00061, complete in this genome)
(1) D-Glucuronate <=> D-Fructuronate (R01482, EC 5.3.1.12). Catalysed by glucuronate isomerase: D781_4046.
(2) D-Fructuronate <=> D-Mannonate. D-Mannonate + NAD+ <=> D-Fructuronate + NADH + H+ (R02454, EC 1.1.1.57). Catalysed by fructuronate reductase: D781_2990.
(3) D-Mannonate <=> 2-Dehydro-3-deoxy-D-gluconate. D-Mannonate <=> 2-Dehydro-3-deoxy-D-gluconate + H2O (R05606, EC 4.2.1.8). Catalysed by mannonate dehydratase: D781_2989; mannonate dehydratase: D781_3317.
(4) 2-Dehydro-3-deoxy-D-gluconate <=> 2-Dehydro-3-deoxy-6-phospho-D-gluconate. ATP + 2-Dehydro-3-deoxy-D-gluconate <=> ADP + 2-Dehydro-3-deoxy-6-phospho-D-gluconate (R01541, EC 2.7.1.45). Catalysed by 2-dehydro-3-deoxygluconokinase: D781_0016, D781_4409.
(5) 2-Dehydro-3-deoxy-6-phospho-D-gluconate <=> Pyruvate + D-Glyceraldehyde 3-phosphate. 2-Dehydro-3-deoxy-6-phospho-D-gluconate <=> D-Glyceraldehyde 3-phosphate + Pyruvate (R05605, EC 4.1.2.14). Catalysed by 2-dehydro-3-deoxyphosphogluconate aldolase / (4S)-4-hydroxy-2-oxoglutarate aldolase: D781_2510, D781_4217.

## Further reactions
* UDP-glucose <=> UDP-glucuronate. UDP-glucose + H2O + 2 NAD+ <=> UDP-glucuronate + 2 NADH + 2 H+ (R00286, EC 1.1.1.22). Catalysed by UDPglucose 6-dehydrogenase: D781_2451.
* D-Xylulose <=> D-Xylulose 5-phosphate. ATP + D-Xylulose <=> ADP + D-Xylulose 5-phosphate (R01639, EC 2.7.1.17). Catalysed by xylulokinase: D781_0054, D781_0881.
* D-Glucose 1-phosphate => UDP-glucose. UTP + D-Glucose 1-phosphate <=> Diphosphate + UDP-glucose (R00289, EC 2.7.7.9). Catalysed by UTP--glucose-1-phosphate uridylyltransferase: D781_1489, D781_1490, D781_2452.
* D-Galacturonate <=> D-Tagaturonate (R01983, EC 5.3.1.12). Catalysed by glucuronate isomerase: D781_4046.
* D-Altronate => 2-Dehydro-3-deoxy-D-gluconate. D-Altronate <=> 2-Dehydro-3-deoxy-D-gluconate + H2O (R01540, EC 4.2.1.7). Catalysed by altronate hydrolase: D781_4045.
* L-Gulonate <=> D-Fructuronate. L-Gulonate + NAD+ <=> D-Fructuronate + NADH + H+ (R10848, EC 1.1.1.380). Catalysed by L-gulonate 5-dehydrogenase: D781_3318.
* 2,5-Dioxopentanoate => 2-Oxoglutarate. 2,5-Dioxopentanoate + NADP+ + H2O <=> 2-Oxoglutarate + NADPH + H+ (R00264, EC 1.2.1.26). Catalysed by 2,5-dioxopentanoate dehydrogenase: D781_1747.
* D-Xylose <=> D-Xylulose (R01432, EC 5.3.1.5). Catalysed by xylose isomerase: D781_0055.
* 5-Dehydro-4-deoxy-D-glucuronate <=> (4S)-4,6-Dihydroxy-2,5-dioxohexanoate (R04383, EC 5.3.1.17). Catalysed by 4-deoxy-L-threo-5-hexosulose-uronate ketol-isomerase: D781_1952.
* 4-Deoxy-L-threo-hex-4-enopyranuronate <=> 5-Dehydro-4-deoxy-D-glucuronate (R13196, EC 4.2.99.25). Catalysed by unsaturated pyranuronate lyase: D781_2581.
* 2-Dehydro-3-deoxy-D-gluconate <=> (4S)-4,6-Dihydroxy-2,5-dioxohexanoate. 2-Dehydro-3-deoxy-D-gluconate + NAD+ <=> (4S)-4,6-Dihydroxy-2,5-dioxohexanoate + NADH + H+ (R01542, EC 1.1.1.127). Catalysed by 2-dehydro-3-deoxy-D-gluconate 5-dehydrogenase: D781_1951.
* D-Ribulose 5-phosphate <=> D-Xylulose 5-phosphate (R01529, EC 5.1.3.1). Catalysed by ribulose-phosphate 3-epimerase: D781_4321.
* D-Ribulose <=> D-Ribulose 5-phosphate. ATP + D-Ribulose <=> ADP + D-Ribulose 5-phosphate (R01526, EC 2.7.1.16, 2.7.1.47). Catalysed by L-ribulokinase: D781_2388; D-ribulokinase: D781_4182.
* L-Arabinose <=> L-Ribulose (R01761, EC 5.3.1.4). Catalysed by L-arabinose isomerase: D781_2389.
* L-Ribulose <=> L-Ribulose 5-phosphate. ATP + L-Ribulose <=> ADP + L-Ribulose 5-phosphate (R02439, EC 2.7.1.16). Catalysed by L-ribulokinase: D781_2388.
* L-Ribulose 5-phosphate <=> D-Xylulose 5-phosphate (R05850, EC 5.1.3.4). Catalysed by L-ribulose-5-phosphate 4-epimerase: D781_2393.
* Ribitol <=> D-Ribulose. Ribitol + NAD+ <=> D-Ribulose + NADH + H+ (R01895, EC 1.1.1.56). Catalysed by ribitol 2-dehydrogenase: D781_4183.
* D-Arabitol <=> D-Xylulose. D-Arabitol + NAD+ <=> D-Xylulose + NADH + H+ (R05604, EC 1.1.1.11). Catalysed by D-arabinitol 4-dehydrogenase: D781_0880.

## Modules complete in this genome
* Glucuronate degradation, glucuronate => pyruvate + glyceraldehyde-3P (M00061)
